# D-Amino acid metabolism - Aurantimicrobium sp. INA4
KEGG pathway aut00470
Organism: Aurantimicrobium sp. INA4 (Prokaryotes > Bacteria > Actinomycetota > Aurantimicrobium)
The steps and any description are KEGG's general ones. This genome's genes are matched to them by orthology.
Only part of this genome's gene assignments is listed here.
Class: Metabolism > Metabolism of other amino acids

[Reactions]
- L-Alanine <=> D-Alanine (R00401, EC 5.1.1.1). Catalysed by alanine racemase: alr (AINA4_02100).
- D-Alanine => D-Alanyl-D-alanine. ATP + 2 D-Alanine <=> ADP + Orthophosphate + D-Alanyl-D-alanine (R01150, EC 6.3.2.4). Catalysed by D-alanine-D-alanine ligase: ddl (AINA4_10280), ddlA (AINA4_15260).
- L-Aspartate <=> D-Aspartate (R00491, EC 5.1.1.13). Catalysed by aspartate racemase: racX (AINA4_06290).
- D-Glutamine => D-Glutamate. D-Glutamine + H2O <=> D-Glutamate + Ammonia (R01579, EC 3.5.1.2). Catalysed by phosphoribosylformylglycinamidine synthase subunit PurQ / glutaminase: purQ (AINA4_14140).
- D-Glutamate => UDP-N-acetylmuramoyl-L-alanyl-D-glutamate. ATP + UDP-N-acetylmuramoyl-L-alanine + D-Glutamate <=> ADP + Orthophosphate + UDP-N-acetylmuramoyl-L-alanyl-D-glutamate (R02783, EC 6.3.2.9). Catalysed by UDP-N-acetylmuramoylalanine--D-glutamate ligase: murD (AINA4_09540).
- L-Glutamate <=> D-Glutamate (R00260, EC 5.1.1.3). Catalysed by glutamate racemase: murI (AINA4_04920).
- LL-2,6-Diaminoheptanedioate <=> meso-2,6-Diaminoheptanedioate (R02735, EC 5.1.1.7). Catalysed by diaminopimelate epimerase: dapF (AINA4_09760).
- meso-2,6-Diaminoheptanedioate => L-Lysine. meso-2,6-Diaminoheptanedioate <=> L-Lysine + CO2 (R00451, EC 4.1.1.20). Catalysed by diaminopimelate decarboxylase: lysA (AINA4_11580).
